One subsystem of Gut microbiome atlas model msp_0898, a genome-scale metabolic model of butyrate-producing bacterium SS3/4 - [Clostridium] sp. CAG:81 (metagenomic species pangenome msp_0898): 16 reactions.
The model file names no subsystems; reactions are grouped by the subsystem or pathway that their identifiers have in BiGG, VMH, KEGG or MetaCyc, so a group may be only a fragment of its pathway.

1. (R)-Mevalonate:NAD+ oxidoreductase (CoA-acetylating), EC 1.1.1.88
   2 NAD + CoA + Mevalonic acid <-> 2 NADH + 2 H+ + HMG-CoA  (cytosol)

2. ATP:(R)-5-phosphomevalonate phosphotransferase, EC 2.7.4.2
   ATP + 5-phosphomevalonate <-> ADP + 5-diphosphomevalonate  (cytosol)

3. ATP:(R)-5-diphosphomevalonate carboxy-lyase (dehydrating), EC 4.1.1.33
   ATP + 5-diphosphomevalonate -> ADP + Phosphate + CO2 + Isopentenyldiphosphate  (cytosol)

4. Isopentenyl-diphosphate delta3-delta2-isomerase, EC 5.3.3.2
   Isopentenyldiphosphate <-> DMAPP  (cytosol)

5. Dimethylallyl-diphosphate:isopentenyl-diphosphate, EC 2.5.1.1, 2.5.1.10, 2.5.1.29
   Isopentenyldiphosphate + DMAPP -> PPi + Geranyldiphosphate  (cytosol)

6. Geranyl-diphosphate:isopentenyl-diphosphate geranyltrans-transferase, EC 2.5.1.1, 2.5.1.10, 2.5.1.29
   Isopentenyldiphosphate + Geranyldiphosphate -> PPi + Farnesyldiphosphate  (cytosol)

7. trans,trans-Farnesyl-diphosphate:isopentenyl-diphosphate, EC 2.5.1.29
   Isopentenyldiphosphate + Farnesyldiphosphate -> PPi + Geranylgeranyl diphosphate  (cytosol)

8. decaprenyl synthase, EC 2.5.1.91
   7 Isopentenyldiphosphate + Farnesyldiphosphate -> 7 PPi + all trans Decaprenyl diphosphate  (cytosol)

9. di-trans,poly-cis-Decaprenyl-diphosphate:isopentenyl-diphosphate, EC 2.5.1.31
   7 Isopentenyldiphosphate + trans,trans,cis-Geranylgeranyl diphosphate -> 7 PPi + Bactoprenyl diphosphate  (cytosol)

10. CTP: 2-C-Methyl-D-erythritol 4-phosphate cytidylyltransferase, EC 2.7.7.60
   CTP + 2-C-methyl-D-erythritol4-phosphate <-> PPi + 4--cytidine5-diphospho-2-C-methyl-D-erythritol  (cytosol)

11. ATP: 4-(Cytidine 5'-diphospho)-2-C-methyl-D-erythritol, EC 2.7.1.148
   ATP + 4--cytidine5-diphospho-2-C-methyl-D-erythritol <-> ADP + 2-phospho-4--cytidine5-diphospho-2-C-methyl-D-erythritol  (cytosol)

12. 2-Phospho-4-(cytidine 5'-diphospho)-2-C-methyl-D-erythritol, EC 4.6.1.12
   CMP + 2-C-methyl-D-erythritol2-4-cyclodiphosphate -> 2-phospho-4--cytidine5-diphospho-2-C-methyl-D-erythritol  (cytosol)

13. 1-Deoxy-D-xylulose-5-phosphate isomeroreductase, EC 1.1.1.267
   NADP + 2-C-methyl-D-erythritol4-phosphate <-> NADPH + H+ + 1-deoxy-D-xylulose5-phosphate  (cytosol)

14. (E)-4-hydroxy-3-methylbut-2-en-1-yl-diphosphate:oxidized ferredoxinoxidoreductase (hydrating), EC 1.17.7.1
   2-C-methyl-D-erythritol2-4-cyclodiphosphate + 2 Reducedferredoxin <-> H2O + 1-Hydroxy-2-methyl-2-butenyl 4-diphosphate + 2 Oxidizedferredoxin  (cytosol)

15. isopentenyl-diphosphate:NAD(P)+ oxidoreductase, EC 1.17.1.2
   NADPH + H+ + 1-Hydroxy-2-methyl-2-butenyl 4-diphosphate -> H2O + NADP + Isopentenyldiphosphate  (cytosol)

16. 1-hydroxy-2-methyl-2-(E)-butenyl 4-diphosphate reductase (dmpp), EC 1.17.1.2
   NADH + H+ + 1-Hydroxy-2-methyl-2-butenyl 4-diphosphate -> H2O + NAD + DMAPP  (cytosol)

Subsystem: Terpenoid backbone biosynthesis